Riboflavin metabolism in Yarrowia lipolytica
Subsystem of v4.1.2 (Halion1/dFBA-Y.lipo), a genome-scale metabolic model of Yarrowia lipolytica. It holds 12 reactions and 9 genes.

1. 3,4-dihydroxy-2-butanone-4-phosphate synthase (y000038), EC 4.1.99.12
   D-ribulose 5-phosphate => 2-hydroxy-3-oxobutyl phosphate + formate + H+  (cytoplasm)
   Genes: YALI0B08965g
   Evidence: PMID 12595523
   KEGG R07281
   Note: Reaction included due to orthology and bidirectional BLAST with S. cerevisiae gene, added by getModelFromHomology

2. riboflavin synthase (y000967), EC 2.5.1.78
   2-hydroxy-3-oxobutyl phosphate + 5-amino-6-(D-ribitylamino)uracil => 6,7-dimethyl-8-(1-D-ribityl)lumazine + 2 H2O + phosphate  (cytoplasm)
   Genes: YALI0A12045g
   KEGG R04457
   Note: Reaction included due to orthology with S. cerevisiae gene, added by getModelFromHomology

3. riboflavin synthase (y000968), EC 2.5.1.9
   2 6,7-dimethyl-8-(1-D-ribityl)lumazine => 5-amino-6-(D-ribitylamino)uracil + riboflavin  (cytoplasm)
   Genes: YALI0C01111g
   KEGG R00066
   Note: Reaction included due to orthology and bidirectional BLAST with S. cerevisiae gene, added by getModelFromHomology

4. riboflavin kinase (y000965), EC 2.7.1.26
   ATP + riboflavin => ADP + FMN + H+  (cytoplasm)
   Genes: YALI0B01826g
   KEGG R00549
   Note: Reaction included due to orthology with S. cerevisiae gene, added by getModelFromHomology

5. FMN adenylyltransferase (y000440), EC 2.7.7.2
   ATP + FMN + H+ => diphosphate + FAD  (cytoplasm)
   Genes: YALI0D25564g
   KEGG R00161
   Note: Reaction included due to orthology with S. cerevisiae gene, added by getModelFromHomology

6. acid phosphatase (secreted) (y000116), EC 3.1.3.2
   H2O + FMN => phosphate + riboflavin  (extracellular)
   Genes: YALI0C06930g
   Evidence: PMID 13405892
   KEGG R00548
   Note: Reaction curated in iYali4.0

7. GTP cyclohydrolase II (y000525), EC 3.5.4.25
   GTP + 3 H2O => 2,5-diamino-4-hydroxy-6-(5-phosphoribosylamino)pyrimidine + diphosphate + formate + 2 H+  (cytoplasm)
   Genes: YALI0E02288g
   KEGG R00425
   Note: Reaction included due to orthology and bidirectional BLAST with S. cerevisiae gene, added by getModelFromHomology

8. 2,5-diamino-6-ribosylamino-4(3H)-pyrimidinone 5'-phosphate reductase (NADPH) (y000015), EC 1.1.1.302
   2,5-diamino-4-hydroxy-6-(5-phosphoribosylamino)pyrimidine + H+ + NADPH => 2,5-diamino-6-(5-phosphono)ribitylamino-4(3H)-pyrimidinone + NADP(+)  (cytoplasm)
   Genes: YALI0D06501g
   Evidence: PMID 9068650
   KEGG R09376
   Note: Reaction included due to orthology and bidirectional BLAST with S. cerevisiae gene, added by getModelFromHomology

9. 2,5-diamino-6-ribitylamino-4(3H)-pyrimidinone 5'-phosphate deaminase (y000014), EC 3.5.4.26, 5.4.99.28
   2,5-diamino-6-(5-phosphono)ribitylamino-4(3H)-pyrimidinone + H+ + H2O => 5-amino-6-(5-phosphoribitylamino)uracil + ammonium  (cytoplasm)
   Genes: YALI0F12199g
   Evidence: PMID 9068650
   Note: Reaction included due to orthology and bidirectional BLAST with S. cerevisiae gene, added by getModelFromHomology

10. riboflavin kinase (y000966), EC 2.7.1.26
   ATP + riboflavin => ADP + FMN + H+  (mitochondrion)
   Genes: YALI0B01826g
   KEGG R00549
   Note: Reaction included due to orthology with S. cerevisiae gene, added by getModelFromHomology

11. thiamin diphosphatase (y001032), EC 3.1.3.2
   2 H2O + TDP => H+ + 2 phosphate + thiamine  (extracellular)
   Genes: YALI0C06930g
   Note: Reaction curated in iYali4.0

12. thiamin phosphatase (y001033), EC 3.1.3.2
   H2O + TMP => phosphate + thiamine  (extracellular)
   Genes: YALI0C06930g
   KEGG R02135
   Note: Reaction curated in iYali4.0

Genes: YALI0F12199g, YALI0D06501g, YALI0B08965g, YALI0C06930g, YALI0D25564g, YALI0E02288g, YALI0B01826g, YALI0A12045g, YALI0C01111g